Phospholipid Biosynthesis CL(15:0/15:1(9Z)/15:1(9Z)/23:1(9Z)) (PW760866)

Organism: Escherichia coli
Category: Metabolic

Summary
Phospholipids are membrane components in E. coli. The major phospholipids of E. coli are phosphatidylethanolamine, phosphatidylglycerol and cardiolipin. All phospholipids contain sn-glycerol-3-phosphate esterified with fatty acids at the sn-1 and sn-2 positions. The reaction starts from a glycerone phosphate (dihydroxyacetone phosphate) produced in glycolysis. The glycerone phosphate is transformed to a sn-glycerol 3-phosphate (glycerol 3 phosphate) by NADPH driven glycerol-3-phosphate dehydrogenase. Sn-glycerol 3-phosphate is transformed to a 1-acyl-sn-glycerol 3-phosphate(1-oleyl-2-lyso-phosphatidate , 1-palmitoylglycerol 3-phosphate , 1-stearoyl-sn-glycerol 3-phosphate). This can be achieve by a sn-glycerol-3-phosphate 1-0-acyltransferase that interacts either with a long-chain acyl-CoA or with an acyl-[acp]. The 1-acyl-sn-glycerol 3-phosphate is transformed into a 1,2-diacyl-sn-glycerol 3-phosphate through a 1-acylglycerol-3-phosphate O-acyltransferase. This compound is then converted into a CPD-diacylglycerol through a CTP (phosphatidate cytididyltransferase. CPD-diacylglycerol can be transformed either to a L-1-phosphatidylserine or a L-1-phosphatidylglycerol-phosphate through a phosphatidylserine synthase or a phosphatidylglycerophosphate synthase respectively. The L-1-phosphatidylserine transforms into L-1-phosphatidylethanolamine through a phosphatidylserine decarboxylase, o the other hand L-1-phosphatidylglycerol-phosphate gets transformed into a L-1-phosphatidyl-glycerol through a phosphatidylglycerophosphatase. These 2 products combines produce a cardiolipin and a ethanolamine. The L-1 phosphatidyl-glycerol can also interact with cardiolipin synthase resulting in a glycerol and a cardiolipin.

References
PMID 26443744